Cardiolipin Biosynthesis CL(8:0/13:0/i-20:0/a-25:0) (SMP0671311)

Organism: Rattus norvegicus
Category: Metabolite Pathway / Metabolic
Propagated by homology from SMP0228812

Summary:
Cardiolipin (CL) is an important component of the inner mitochondrial membrane where it constitutes about 20% of the total lipid composition. It is essential for the optimal function of numerous enzymes that are involved in mitochondrial energy metabolism (Wikipedia). Cardiolipin biosynthesis occurs mainly in the mitochondria, but there also exists an alternative synthesis route for CDP-diacylglycerol that takes place in the endoplasmic reticulum. This second route may supplement this pathway. All membrane-localized enzymes are coloured dark green in the image. First, dihydroxyacetone phosphate (or glycerone phosphate) from glycolysis is used by the cytosolic enzyme glycerol-3-phosphate dehydrogenase [NAD(+)] to synthesize sn-glycerol 3-phosphate. Second, the mitochondrial outer membrane enzyme glycerol-3-phosphate acyltransferase esterifies an acyl-group to the sn-1 position of sn-glycerol 3-phosphate to form 1-acyl-sn-glycerol 3-phosphate (lysophosphatidic acid or LPA). Third, the enzyme 1-acyl-sn-glycerol-3-phosphate acyltransferase converts LPA into phosphatidic acid (PA or 1,2-diacyl-sn-glycerol 3-phosphate) by esterifying an acyl-group to the sn-2 position of the glycerol backbone. PA is then transferred to the inner mitochondrial membrane to continue cardiolipin synthesis. Fourth, magnesium-dependent phosphatidate cytidylyltransferase catalyzes the conversion of PA into CDP-diacylglycerol. Fifth, CDP-diacylglycerol--glycerol-3-phosphate 3-phosphatidyltransferase synthesizes phosphatidylglycerophosphate (PGP). Sixth, phosphatidylglycerophosphatase and protein-tyrosine phosphatase dephosphorylates PGP to form phosphatidylglycerol (PG). Last, cardiolipin synthase catalyzes the synthesis of cardiolipin by transferring a phosphatidyl group from a second CDP-diacylglycerol to PG. It requires a divalent metal cation cofactor.

References:
PMID 15057822, PMID 22673903, PMID 15489334, PMID 15632090